chlorophyll a biosynthesis II in Micromonas commoda
Subsystem of Micromonas_commoda_SEED_model (dengxiao01/model_contorl), a genome-scale metabolic model of Micromonas commoda. It holds 3 reactions and 1 gene.
The model file names no subsystems; reactions are grouped by the subsystem or pathway that their identifiers have in BiGG, VMH, KEGG or MetaCyc, so a group may be only a fragment of its pathway.

1. RXN-7664 (rxn24358_d0), EC 1.3.1.-
   NADPH + H+ + GG-chl a -> NADP + dihydroGG-chl a  (stroma_0)
   Genes: 91628

2. RXN-7665 (rxn24360_d0), EC 1.3.1.-
   NADPH + H+ + dihydroGG-chl a -> NADP + tetrahydroGG-chl a  (stroma_0)
   Genes: 91628

3. RXN-7666 (rxn24362_d0), EC 1.3.1.-
   NADPH + H+ + tetrahydroGG-chl a <-> NADP + Chlorophyll a  (stroma_0)
   Genes: 91628